One subsystem of AGORA2 Acinetobacter baumannii ABNIH23, a genome-scale metabolic model of Acinetobacter baumannii ABNIH23, version 2.01: 7 reactions and 8 genes.

- Acetyl-CoA + L-glutamate → N-acetyl-L-glutamate(2-) + CoA + H+ in the cytosol. N-acetylglutamate synthase (EC 2.3.1.1), encoded by 1094487.3.1149_19_1.peg or 1094487.3.1149_19_1.peg or 1094487.3.1539_1.peg or 1094487.3.1616_1.peg.
- N(2)-acetyl-L-ornithine + H2O ⇌ Acetate + Ornithine in the cytosol. Acetylornithine deacetylase, reversible (EC 3.5.1.14, 3.5.1.16), encoded by 1094487.3.2830_14.peg or 1094487.3.3174_8.peg or 1094487.3.348_10.peg.
- Carbamoyl phosphate + Ornithine ⇌ L-citrulline + H+ + phosphate in the cytosol. ornithine carbamoyltransferase (EC 2.1.3.3), encoded by 1094487.3.3580_21.peg.
- H+ + Ornithine → CO2 + Putrescine in the cytosol. Ornithine Decarboxylase (EC 4.1.1.17), no gene assigned.
- S-Adenosylmethioninamine + Putrescine → 5-Methylthioadenosine + H+ + Spermidine in the cytosol. Spermidine Synthase (EC 2.5.1.16), no gene assigned.
- 2-acetamido-5-oxopentanoate + NADP+ + phosphate ⇌ N-acetyl-L-gamma-glutamyl phosphate(3-) + H+ + NADPH in the cytosol. N-acetyl-g-glutamyl-phosphate reductase (EC 1.2.1.38), encoded by 1094487.3.3089.peg.
- L-Glutamate 5-semialdehyde → 1-Pyrroline-5-carboxylate + H2O + H+ in the cytosol. L-Glutamate 5-Semialdehyde Dehydratase (Spontaneous), no gene assigned.

Subsystem: Urea cycle